One carbon pool by folate in Berryella intestinalis
Subsystem of 1531429.0 (lanl/friendlyNets), a genome-scale metabolic model of Berryella intestinalis. It holds 9 reactions and 6 genes.
The model file names no subsystems; reactions are grouped by the subsystem or pathway that their identifiers have in BiGG, VMH, KEGG or MetaCyc, so a group may be only a fragment of its pathway.

reaction | equation | compartment | EC | gene rule | PMID
rxn00910_c0: 5-methyltetrahydrofolate:NADP+ oxidoreductase | NADP + 5-Methyltetrahydrofolate <=> NADPH + 5-10-Methylenetetrahydrofolate + H+ | cytosol | 1.5.1.20 | AJC12391.1 | -
rxn00907_c0: 5,10-methylenetetrahydrofolate:NADP+ oxidoreductase | NADP + 5-10-Methylenetetrahydrofolate <=> 5-10-Methenyltetrahydrofolate + NADPH | cytosol | 1.5.1.5 | AJC11748.1 | -
rxn01211_c0: 5,10-Methenyltetrahydrofolate 5-hydrolase(decyclizing) | H2O + 5-10-Methenyltetrahydrofolate <=> H+ + 10-Formyltetrahydrofolate | cytosol | 3.5.4.9 | AJC11748.1 | -
rxn01654_c0: 5-Formiminotetrahydrofolate ammonia-lyase (cyclizing) | NH3 + 5-10-Methenyltetrahydrofolate => 5-Formiminotetrahydrofolate + 2 H+ | cytosol | 4.3.1.4 | AJC11749.1 | -
rxn03005_c0: rxn03005 | N-Formyl-GAR + 2 H+ + Tetrahydrofolate <=> GAR + H2O + 5-10-Methenyltetrahydrofolate | cytosol | 2.1.2.2 | AJC12246.1 | -
rxn01652_c0: S-Aminomethyldihydrolipoylprotein:(6S)-tetrahydrofolate aminomethyltransferase (ammonia-forming) | H2O + 5-10-Methenyltetrahydrofolate <=> 5-Formyltetrahydrofolate + H+ | cytosol | 2.1.2.10 | AJC11515.1 | -
rxn01602_c0: Dihydrofolate:NADP+ oxidoreductase | Folate + NADPH + H+ => NADP + Dihydrofolate | cytosol | 1.5.1.3 | - | -
rxn00686_c0: 5,6,7,8-Tetrahydrofolate:NADP+ oxidoreductase | NADPH + H+ + Dihydrofolate => NADP + Tetrahydrofolate | cytosol | 1.5.1.3 | - | -
rxn00690_c0: Formate:tetrahydrofolate ligase (ADP-forming) | ATP + Formate + Tetrahydrofolate => ADP + Phosphate + 10-Formyltetrahydrofolate | cytosol | 6.3.4.3 | AJC11750.1 | -

Genes: AJC12391.1, AJC11748.1, AJC11749.1, AJC11750.1, AJC12246.1, AJC11515.1